One subsystem of Path2Models BMID000000142598, a genome-scale metabolic model of Streptococcus pneumoniae SPN034156: 5 reactions and 5 genes.
The model assigns no subsystems; reactions are grouped by the KEGG pathway of their KEGG reaction, so a group may be only a fragment of its pathway. Arrows are two-way because the pipeline did not curate directions.

- H2O + (2E)-Octadecenoyl-[acp] ⇌ 3-Hydroxyoctadecanoyl-[acp] in the intracellular. R07764 (EC 4.2.1.134), encoded by SPN034156_14660.
- H(+) + 3-Oxostearoyl-[acp] + NADPH ⇌ 3-Hydroxyoctadecanoyl-[acp] + NADP(+) in the intracellular. R07763 (EC 1.1.1.100), encoded by SPN034156_14630 or SPN034156_17670.
- H(+) + 3-oxooctadecanoyl-CoA(4-) + NADPH ⇌ 3-hydroxyoctadecanoyl-CoA(4-) + NADP(+) in the intracellular. R07759 (EC 1.1.1.-, 1.1.1.211, 1.1.1.330), encoded by SPN034156_14630 or SPN034156_17670.
- CO(2) + 3-Oxostearoyl-[acp] + holo-[acyl-carrier protein] ⇌ carboxyacetyl-[acyl-carrier protein] + palmitoyl-[acyl-carrier protein] in the intracellular. R07762 (EC 2.3.1.179, 2.3.1.199, 2.3.1.41), encoded by SPN034156_14640.
- H(+) + NADH(2-) + (2E)-Octadecenoyl-[acp] ⇌ Octadecanoyl-[acyl-carrier protein] + NAD(+) in the intracellular. R07765 (EC 1.3.1.93), encoded by SPN034156_14610.

Subsystem: Biosynthesis of unsaturated fatty acids